AGORA2 Escherichia coli KTE89: Starch and sucrose metabolism
Organism: Escherichia coli KTE89
26 reactions and 28 genes.

- Maltose + maltotriose => D-glucose + Maltotetraose in the cytosol. Amylomaltase (maltotriose) (EC 2.4.1.25), encoded by A1W9_RS06300.
- H2O + alpha-Methyl-D-glucoside <=> D-glucose + methanol in the cytosol. beta-glucosidase (methyl-alpha-D-glucoside) (EC 3.2.1.21), encoded by WP_000871488.1.
- H2O + beta-Methylglucoside <=> D-glucose + methanol in the cytosol. beta-glucosidase (EC 3.2.1.21), encoded by WP_000871488.1.
- Maltose + phosphate <=> beta D-Glucose 1-phosphate + D-glucose in the cytosol. Maltose phosphorylase (EC 2.4.1.8), encoded by A1W9_RS17040 and A1W9_RS17040.
- phosphate + Trehalose <=> beta D-Glucose 1-phosphate + D-glucose in the cytosol. alpha,alpha-Trehalose:orthophosphate beta-D-glucosyltransferase (EC 2.4.1.64), encoded by A1W9_RS17040 and A1W9_RS17040.
- 2 Sucrose <=> 1F-beta-D-Fructosylsucrose + D-glucose in the cytosol. Sucrose:sucrose 1F-beta-D-fructosyltransferase, encoded by A1W9_RS19395 or WP_001298298.1.
- Maltose + Maltotetraose => D-glucose + maltopentaose in the cytosol. Amylomaltase (maltotetraose) (EC 2.4.1.25), encoded by A1W9_RS06300.
- Maltose + maltopentaose => D-glucose + Maltohexaose in the cytosol. Amylomaltase (maltopentaose) (EC 2.4.1.25), encoded by A1W9_RS06300.
- Maltose + Maltohexaose => D-glucose + maltoheptaose in the cytosol. Amylomaltase (maltohexaose) (EC 2.4.1.25), encoded by A1W9_RS06300.
- maltoheptaose + phosphate <=> D-Glucose 1-phosphate + Maltohexaose in the cytosol. Maltodextrin phosphorylase (maltoheptaose) (EC 2.4.1.1), encoded by A1W9_RS06295 or WP_000081907.1.
- 3-Phospho-D-glyceroyl phosphate + D-Glucose 1-phosphate => 3-Phospho-D-glycerate + Alpha-D-Glucose 1,6-bisphosphate in the cytosol. 3 phospho D glyceroyl phosphate alpha D glucose 1 phosphate 6 phosphotransferase, encoded by A1W9_RS03735.
- 2 D-Glucose 1-phosphate + H+ => Alpha-D-Glucose 1,6-bisphosphate + D-glucose in the cytosol. D Glucose 1 phosphate D glucose 1 phosphate 6 phosphotransferase irreversible, encoded by WP_001297976.1.
- maltopentaose + phosphate <=> D-Glucose 1-phosphate + Maltotetraose in the cytosol. Maltodextrin phosphorylase (maltopentaose) (EC 2.4.1.1), encoded by WP_000081907.1 or A1W9_RS06295.
- Maltohexaose + phosphate <=> D-Glucose 1-phosphate + maltopentaose in the cytosol. Maltodextrin phosphorylase (maltohexaose) (EC 2.4.1.1), encoded by WP_000081907.1 or A1W9_RS06295.
- cellobiose + H2O => 2 D-glucose in the cytosol. 1,4-beta-D-Glucan glucohydrolase (EC 3.2.1.21), encoded by WP_000871488.1.
- ATP + cellobiose => 6-Phospho-beta-D-glucosyl-(1,4)-D-glucose + ADP + H+ in the cytosol. beta-glucoside kinase, cellobiose kinase, encoded by WP_001116598.1 or A1W9_RS18145.
- ADP alpha-D-glucoside(2-) => ADP + Glycogen + H+ in the cytosol. glycogen synthase (ADPGlc) (EC 2.4.1.21), encoded by A1W9_RS06195.
- Glycogen + phosphate => D-Glucose 1-phosphate in the cytosol. glycogen phosphorylase, encoded by (WP_000081907.1 or A1W9_RS06295) or (A1W9_RS06200 or WP_000993444.1).
- H2O + Maltose => 2 D-glucose in the cytosol. Alpha-Glucosidase (EC 3.2.1.20), encoded by WP_000695434.1 or A1W9_RS22055.
- H2O + Maltose 6-phosphate => D-Glucose 6-phosphate + D-glucose in the cytosol. maltose-6-phosphate hydrolase (EC 3.2.1.122), no gene assigned.
- D-Glucose 6-phosphate + UDPglucose => H+ + alpha,alpha-Trehalose 6-phosphate + UDP in the cytosol. alpha,alpha-trehalose-phosphate synthase (UDP-forming) (EC 2.4.1.15), encoded by A1W9_RS14630.
- H2O + alpha,alpha-Trehalose 6-phosphate => D-Glucose 6-phosphate + D-glucose in the cytosol. trehalose-6-phosphate hydrolase (EC 3.2.1.93), encoded by A1W9_RS01990.
- H2O + alpha,alpha-Trehalose 6-phosphate => phosphate + Trehalose in the cytosol. trehalose-phosphatase (EC 3.1.3.12), encoded by A1W9_RS14625.
- H2O + Trehalose => 2 D-glucose in the cytosol. Alpha, Alpha-Trehalase (EC 3.2.1.28), encoded by (WP_000934214.1 or A1W9_RS17615 or WP_000841746.1) or A1W9_RS05725 or (A1W9_RS15955 or WP_000945910.1).
- Acetyl-CoA + Maltose <=> Acetyl-maltose + CoA in the cytosol. maltose O-acetyltransferase (EC 2.3.1.79), encoded by A1W9_RS21780 or WP_000102539.1.
- H2O + UDPglucose => D-Glucose 1-phosphate + 2 H+ + UMP in the cytosol. UDPglucose Pyrophosphohydrolase (EC 3.6.1.45, 3.6.1.8, 3.6.1.9), encoded by A1W9_RS21675.

Genes: A1W9_RS06300, WP_000871488.1, WP_001116598.1, A1W9_RS18145, A1W9_RS03735, WP_001297976.1, WP_000081907.1, A1W9_RS06295, A1W9_RS06200, WP_000993444.1, A1W9_RS06195, WP_000695434.1, A1W9_RS22055, A1W9_RS21780, WP_000102539.1, A1W9_RS17040, A1W9_RS19395, WP_001298298.1, A1W9_RS01990, A1W9_RS14625, A1W9_RS14630, WP_000934214.1, A1W9_RS17615, WP_000841746.1, A1W9_RS05725, A1W9_RS15955, WP_000945910.1, A1W9_RS21675